One subsystem of Mada106 (Talon-Jost/SynCom), a genome-scale metabolic model of an organism or community that the file does not name: 7 reactions and 4 genes.

- H2O + L-Cysteine -> H+ + Pyruvate + NH3 + H2S in the cytosol. L-Cysteine hydrogen-sulfide-lyase (deaminating; pyruvate-forming) (EC 4.4.1.1, 4.2.1.15), encoded by gnl_DSMZ_unitig_0_quiver_consensus_1153011_1154315 or gnl_DSMZ_unitig_0_quiver_consensus_1877737_1876727 or gnl_DSMZ_unitig_0_quiver_consensus_2509802_2508678 or gnl_DSMZ_unitig_0_quiver_consensus_958988_957942. KEGG R00782; MetaNetX MNXR96994.
- H2O + L-Cystine <-> Pyruvate + NH3 + Thiocysteine in the cytosol. L-Cystine L-Cysteine-lyase (deaminating) (EC 4.4.1.1, 4.2.1.15), encoded by gnl_DSMZ_unitig_0_quiver_consensus_1153011_1154315 or gnl_DSMZ_unitig_0_quiver_consensus_1877737_1876727 or gnl_DSMZ_unitig_0_quiver_consensus_2509802_2508678 or gnl_DSMZ_unitig_0_quiver_consensus_958988_957942. KEGG R02408; MetaNetX MNXR96943.
- H2O + Cystathionine -> Pyruvate + NH3 + Homocysteine in the cytosol. Cystathionine L-homocysteine-lyase (deaminating) (EC 4.4.1.13, 4.4.1.6, 4.4.1.8), encoded by gnl_DSMZ_unitig_0_quiver_consensus_1153011_1154315 or gnl_DSMZ_unitig_0_quiver_consensus_1877737_1876727 or gnl_DSMZ_unitig_0_quiver_consensus_2509802_2508678 or gnl_DSMZ_unitig_0_quiver_consensus_958988_957942.
- H2O + Selenocystathionine -> Pyruvate + NH3 + Selenohomocysteine in the cytosol. Selenocystathionine L-homocysteine-lyase (deaminating) (EC 4.4.1.13, 4.4.1.6, 4.4.1.8), encoded by gnl_DSMZ_unitig_0_quiver_consensus_1153011_1154315 or gnl_DSMZ_unitig_0_quiver_consensus_1877737_1876727 or gnl_DSMZ_unitig_0_quiver_consensus_2509802_2508678 or gnl_DSMZ_unitig_0_quiver_consensus_958988_957942. KEGG R04941; MetaNetX MNXR104316.
- H2O + H+ + S-Alkyl-L-cysteine -> Pyruvate + NH3 + Alkyl thiol in the cytosol. S-Alkyl-L-cysteine alkylthiol-lyase (deaminating) (EC 4.4.1.13, 4.4.1.6, 4.4.1.8), encoded by gnl_DSMZ_unitig_0_quiver_consensus_1153011_1154315 or gnl_DSMZ_unitig_0_quiver_consensus_1877737_1876727 or gnl_DSMZ_unitig_0_quiver_consensus_2509802_2508678 or gnl_DSMZ_unitig_0_quiver_consensus_958988_957942. KEGG R02953; MetaNetX MNXR107849.
- H2O + H+ + S-Aryl-L-cysteine -> Pyruvate + NH3 + RSH in the cytosol. RS-CH2-CH(NH3+)COO- thiol-lyase (deaminating) (EC 4.4.1.13, 4.4.1.6, 4.4.1.8), encoded by gnl_DSMZ_unitig_0_quiver_consensus_1153011_1154315 or gnl_DSMZ_unitig_0_quiver_consensus_1877737_1876727 or gnl_DSMZ_unitig_0_quiver_consensus_2509802_2508678 or gnl_DSMZ_unitig_0_quiver_consensus_958988_957942. KEGG R03528; MetaNetX MNXR108231.
- H2O + (2R)-2-azaniumyl-4-{[(2R)-2-azaniumyl-2-carboxylatoethyl]sulfanyl}butanoate -> Pyruvate + NH3 + Homocysteine in the cytosol. L-cystathionine L-homocysteine-lyase (deaminating; pyruvate-forming) (EC 4.4.1.13, 4.4.1.6, 4.4.1.8), encoded by gnl_DSMZ_unitig_0_quiver_consensus_1153011_1154315 or gnl_DSMZ_unitig_0_quiver_consensus_1877737_1876727 or gnl_DSMZ_unitig_0_quiver_consensus_2509802_2508678 or gnl_DSMZ_unitig_0_quiver_consensus_958988_957942.

Subsystem: glucosinolate biosynthesis from phenylalanine